One subsystem of GCA_000026225.1 (dienerlab/2026_strain_course), a genome-scale metabolic model of an organism or community that the file does not name: 15 reactions and 7 genes.

- S-Adenosyl-L-methionine + 2-Hexaprenyl-6-methoxy-1,4-benzoquinone => H+ + S-Adenosyl-homocysteine + 2-Hexaprenyl-3-methyl-6-methoxy-1,4-benzoquinone in the cytosol. rxn03391 (EC 2.1.1.201), encoded by CU928158_2_3460.
- S-Adenosyl-L-methionine + 2-Octaprenyl-6-hydroxyphenol <=> H+ + S-Adenosyl-homocysteine + 2-Octaprenyl-6-methoxyphenol in the cytosol. S-adenosyl-L-methionine:3-(all-trans-octaprenyl)benzene-1,2-diol 2-O-methyltransferase (EC 2.1.1.222), encoded by CU928158_2_868.
- S-Adenosyl-L-methionine + 3-Demethylubiquinone-9 <=> S-Adenosyl-homocysteine + Ubiquinone-9 in the cytosol. S-adenosyl-L-methionine:2-nonaprenyl-3-methyl-5-hydroxy-6-methoxy-1,4-benzoquinone 3-O-methyltransferase (EC 2.1.1.64), encoded by CU928158_2_868.
- S-Adenosyl-L-methionine + 2-Octaprenyl-3-methyl-5-hydroxy-6-methoxy-1,4-benzoquinol <=> H+ + S-Adenosyl-homocysteine + Ubiquinol-8 in the cytosol. 5-demethylubiquinone-8 methyltransferase (EC 2.1.1.64), encoded by CU928158_2_868.
- S-Adenosyl-L-methionine + 2-Octaprenyl-3-methyl-5-hydroxy-6-methoxy-1,4-benzoquinone <=> H+ + S-Adenosyl-homocysteine + Ubiquinone-8 in the cytosol. 3-demethylubiquinone-9 3-o-methyltransferase (EC 2.1.1.64), encoded by CU928158_2_868.
- S-Adenosyl-L-methionine + 3-Polyprenylcatechol <=> H+ + S-Adenosyl-homocysteine + 2-Polyprenyl-6-methoxyphenol in the cytosol. S-adenosyl-L-methionine:3-polyprenylcatechol 1-O-methyltransferase (EC 2.1.1.222), encoded by CU928158_2_868.
- S-Adenosyl-L-methionine + 2-Polyprenyl-3-methyl-5-hydroxy-6-methoxy-1,4-benzoquinone <=> H+ + S-Adenosyl-homocysteine + Q in the cytosol. R08781 (EC 2.1.1.64), encoded by CU928158_2_868.
- S-Adenosyl-L-methionine + 2-Octaprenyl-6-methoxy-1,4-benzoquinone => H+ + S-Adenosyl-homocysteine + 2-Octaprenyl-3-methyl-6-methoxy-1,4-benzoquinone in the cytosol. rxn03397_c0 (EC 2.1.1.201), encoded by CU928158_2_3460.
- 4-Hydroxybenzoate + Farnesylfarnesylgeraniol => PPi + H+ + 3-Octaprenyl-4-hydroxybenzoate in the cytosol. all-trans-octaprenyl-diphosphate:4-hydroxybenzoate 3-octaprenyltransferase (EC 2.5.1.39), encoded by CU928158_2_3903.
- H+ + 3-Octaprenyl-4-hydroxybenzoate => CO2 + 2-Octaprenylphenol in the cytosol. 3-octaprenyl-4-hydroxybenzoate carboxy-lyase (EC 4.1.1.98), encoded by CU928158_2_3452.
- H+ + O2 + NADPH + 2-Octaprenylphenol => H2O + NADP + 2-Octaprenyl-6-hydroxyphenol in the cytosol. rxn03394 (EC 1.14.13.240), encoded by CU928158_2_2315 or CU928158_2_2702 or CU928158_2_2703.
- 4-Hydroxybenzoate + all-trans-Hexaprenyl diphosphate => PPi + H+ + 3-Hexaprenyl-4-hydroxybenzoate in the cytosol. rxn03894 (EC 2.5.1.39), encoded by CU928158_2_3903.
- 4-Hydroxybenzoate + Solanesyl diphosphate => PPi + H+ + Nonaprenyl-4-hydroxybenzoate in the cytosol. solanesyl-diphosphate:4-hydroxybenzoate nonaprenyltransferase (EC 2.5.1.39), encoded by CU928158_2_3903.
- S-Adenosyl-L-methionine + 2-Octaprenyl-6-methoxy-1,4-benzoquinol => H+ + S-Adenosyl-homocysteine + 2-Octaprenyl3-methyl-6-methoxy- 1,4-benzoquinol in the cytosol. 2-Octaprenyl-6-methoxy-benzoquinol methylase (EC 2.1.1.201), encoded by CU928158_2_3460.
- S-Adenosyl-L-methionine + 2-Polyprenyl-6-methoxy-1,4-benzoquinone => H+ + S-Adenosyl-homocysteine + 2-Polyprenyl-3-methyl-6-methoxy-1,4-benzoquinone in the cytosol. R08774 (EC 2.1.1.201), encoded by CU928158_2_3460.

Subsystem: ubiquinol-8 biosynthesis (prokaryotic)